One subsystem of KBase model GCF_000012305.1, a genome-scale metabolic model of Psychrobacter arcticus 273-4: 9 reactions and 7 genes.
The model file names no subsystems; reactions are grouped by the subsystem or pathway that their identifiers have in BiGG, VMH, KEGG or MetaCyc, so a group may be only a fragment of its pathway.

- 1-deoxy-D-xylulose5-phosphate + 3-Amino-2-oxopropyl phosphate => 2 H2O + Phosphate + H+ + Pyridoxine phosphate in the cytosol. pyridoxine 5'-phosphate synthase (EC 2.6.99.2), encoded by PSYC_RS01740.
- O2 + Pyridoxine phosphate => Pyridoxal phosphate + H2O2 in the cytosol. Pyridoxine 5-phosphate:oxygen oxidoreductase (deaminating) (EC 1.4.3.5), encoded by PSYC_RS07040.
- H2O + NAD + D-Erythrose4-phosphate => NADH + 2 H+ + 4-Phosphoerythronate in the cytosol. D-erythrose 4-phosphate:NAD+ oxidoreductase (EC 1.2.1.72), encoded by PSYC_RS08355.
- NAD + 4-Phosphoerythronate <=> NADH + H+ + 2-Oxo-3-hydroxy-4-phosphobutanoate in the cytosol. 4-phospho-D-erythronate:NAD+ 2-oxidoreductase (EC 1.1.1.290), encoded by PSYC_RS01410.
- 2-Oxoglutarate + 4-(Phosphonooxy)-threonine <=> L-Glutamate + 2-Oxo-3-hydroxy-4-phosphobutanoate in the cytosol. O-Phospho-4-hydroxy-L-threonine:2-oxoglutarate aminotransferase (EC 2.6.1.52), encoded by PSYC_RS05415.
- H2O + O2 + Pyridoxamine phosphate => NH3 + Pyridoxal phosphate + H2O2 in the cytosol. Pyridoxamine-5'-phosphate:oxygen oxidoreductase (deaminating) (EC 1.4.3.5), encoded by PSYC_RS07040.
- NAD + 4-(Phosphonooxy)-threonine <=> NADH + H+ + 2-Amino-3-oxo-4-phosphonooxybutyrate in the cytosol. NAD-dependent threonine 4-phosphate dehydrogenase (EC 1.1.1.262), encoded by PSYC_RS04985.
- H2O + 4-(Phosphonooxy)-threonine => Phosphate + 4-Hydroxy-L-threonine in the cytosol. O-Phospho-4-hydroxy-L-threonine phospho-lyase (adding water) (EC 4.2.3.1), encoded by PSYC_RS11120.
- L-Glutamine + Glyceraldehyde3-phosphate + D-Ribulose5-phosphate => 3 H2O + Phosphate + Pyridoxal phosphate + L-Glutamate + H+ in the cytosol. Pyridoxal 5-phosphate synthase, no gene assigned.

Subsystem: Vitamin B6 metabolism